One subsystem of TBhypo680_SEED_model (joshamilton/Hamilton_acI_2017), a genome-scale metabolic model of an organism or community that the file does not name: 16 reactions and 17 genes.
The model file names no subsystems; reactions are grouped by the subsystem or pathway that their identifiers have in BiGG, VMH, KEGG or MetaCyc, so a group may be only a fragment of its pathway.

1. L-Homoserine:NADP+ oxidoreductase, EC 1.1.1.3
   NADP + L-Homoserine <=> H+ + L-Aspartate4-semialdehyde + NADPH  (cytosol_0)
   Genes: TBhypo680_CDS_2021

2. L-Homoserine:NAD+ oxidoreductase, EC 1.1.1.3
   NAD + L-Homoserine <=> H+ + L-Aspartate4-semialdehyde + NADH  (cytosol_0)
   Genes: TBhypo680_CDS_2021

3. 3-Phospho-D-glycerate:NAD+ 2-oxidoreductase, EC 1.1.1.95
   NAD + 3-Phosphoglycerate <=> H+ + NADH + 3-Phosphonooxypyruvate  (cytosol_0)
   Genes: TBhypo680_CDS_2472 or TBhypo680_CDS_2246

4. 3-Phosphoserine:2-oxoglutarate aminotransferase, EC 2.6.1.52
   phosphoserine + 2-Oxoglutarate <=> 3-Phosphonooxypyruvate + L-Glutamate  (cytosol_0)
   Genes: TBhypo680_CDS_2175

5. ATP:L-homoserine O-phosphotransferase, EC 2.7.1.39
   ATP + L-Homoserine <=> O-Phospho-L-homoserine + ADP  (cytosol_0)
   Genes: TBhypo680_CDS_2023

6. O-Phospho-L-homoserine phospho-lyase (adding water), EC 4.2.99.2
   H2O + O-Phospho-L-homoserine => L-Threonine + H+ + Phosphate  (cytosol_0)
   Genes: TBhypo680_CDS_2022

7. L-Threonine acetaldehyde-lyase, EC 4.1.2.5
   L-Threonine <=> Acetaldehyde + Glycine  (cytosol_0)
   Genes: TBhypo680_CDS_1734

8. 5,10-Methylenetetrahydrofolate:glycine hydroxymethyltransferase, EC 2.1.2.1
   H2O + 5-10-Methylenetetrahydrofolate + Glycine <=> Tetrahydrofolate + L-Serine  (cytosol_0)
   Genes: TBhypo680_CDS_1625

9. L-Serine hydro-lyase (adding indoleglycerol-phosphate), EC 4.2.1.20
   Indoleglycerol phosphate + L-Serine => L-Tryptophan + Glyceraldehyde3-phosphate + H2O  (cytosol_0)
   Genes: TBhypo680_CDS_2360 and TBhypo680_CDS_2361

10. S-aminomethyldihydrolipoylprotein:(6S)-tetrahydrofolate, EC 2.1.2.10
   Tetrahydrofolate + S-Aminomethyldihydrolipoylprotein => NH3 + 5-10-Methylenetetrahydrofolate + Dihydrolipolprotein  (cytosol_0)
   Genes: unknown gene and TBhypo680_CDS_1952

11. ATP:L-aspartate 4-phosphotransferase, EC 2.7.2.4
   H+ + ATP + L-Aspartate <=> 4-Phospho-L-aspartate + ADP  (cytosol_0)
   Genes: TBhypo680_CDS_1518

12. L-Aspartate-4-semialdehyde:NADP+ oxidoreductase (phosphorylating), EC 1.2.1.11
   4-Phospho-L-aspartate + NADPH => NADP + L-Aspartate4-semialdehyde + Phosphate  (cytosol_0)
   Genes: TBhypo680_CDS_1517

13. L-O-Phosphoserine phosphohydrolase, EC 3.1.3.3
   phosphoserine + H2O => H+ + Phosphate + L-Serine  (cytosol_0)
   Genes: TBhypo680_CDS_1693 or TBhypo680_CDS_2423

14. choline dehydrogenase, EC 1.1.1.1
   NAD + Choline <=> H+ + NADH + Betaine aldehyde  (cytosol_0)
   Genes: TBhypo680_CDS_2048

15. p-cumic alcohol:NAD+ oxidoreductase, EC 1.2.1.8
   H2O + NAD + Betaine aldehyde => 2 H+ + BET + NADH  (cytosol_0)
   Genes: TBhypo680_CDS_2052

16. p-Cumic alcohol:NADP+ oxidoreductase, EC 1.2.1.8
   NADP + H2O + Betaine aldehyde => 2 H+ + BET + NADPH  (cytosol_0)
   Genes: TBhypo680_CDS_2052

Subsystem: Glycine, serine and threonine metabolism